Microbial metabolism in diverse environments - Pseudarthrobacter phenanthrenivorans (part 1 of 2)
KEGG pathway apn01120
Organism: Pseudarthrobacter phenanthrenivorans (Prokaryotes > Bacteria > Actinomycetota > Pseudarthrobacter)
The steps and any description are KEGG's general ones. This genome's genes are matched to them by orthology.
Class: Pathway map

[Pentose phosphate pathway (Pentose phosphate cycle) (module M00004, complete in this genome)]
1. beta-D-Glucose 6-phosphate <=> D-Glucono-1,5-lactone 6-phosphate. beta-D-Glucose 6-phosphate + NADP+ <=> D-Glucono-1,5-lactone 6-phosphate + NADPH + H+ (R02736, EC 1.1.1.363, 1.1.1.49). Catalysed by glucose-6-phosphate 1-dehydrogenase: Asphe3_18130, Asphe3_23580. Alternatively: beta-D-Glucose 6-phosphate + NAD+ <=> D-Glucono-1,5-lactone 6-phosphate + NADH + H+ (R10907, EC 1.1.1.363). Catalysed by glucose-6-phosphate 1-dehydrogenase: Asphe3_18130, Asphe3_23580.
2. D-Glucono-1,5-lactone 6-phosphate <=> 6-Phospho-D-gluconate. D-Glucono-1,5-lactone 6-phosphate + H2O <=> 6-Phospho-D-gluconate (R02035, EC 3.1.1.31). Catalysed by 6-phosphogluconolactonase: Asphe3_18110.
3. 6-Phospho-D-gluconate <=> D-Ribulose 5-phosphate. 6-Phospho-D-gluconate + NADP+ <=> D-Ribulose 5-phosphate + CO2 + NADPH + H+ (R01528, EC 1.1.1.44). Catalysed by 6-phosphogluconate dehydrogenase: Asphe3_00030, Asphe3_23250. Alternatively: 6-Phospho-D-gluconate + NAD+ <=> D-Ribulose 5-phosphate + CO2 + NADH + H+ (R10221, EC 1.1.1.343). Catalysed by 6-phosphogluconate dehydrogenase: Asphe3_00030, Asphe3_23250.
4. D-Ribulose 5-phosphate <=> D-Xylulose 5-phosphate (R01529, EC 5.1.3.1). Catalysed by ribulose-phosphate 3-epimerase: Asphe3_16520.
5. From the product of step 3: D-Ribulose 5-phosphate <=> D-Ribose 5-phosphate. D-Ribose 5-phosphate <=> D-Ribulose 5-phosphate (R01056, EC 5.3.1.6). Catalysed by ribose 5-phosphate isomerase B: Asphe3_20050, Asphe3_22850.
6. D-Ribose 5-phosphate + D-Xylulose 5-phosphate <=> Sedoheptulose 7-phosphate + D-Glyceraldehyde 3-phosphate. Sedoheptulose 7-phosphate + D-Glyceraldehyde 3-phosphate <=> D-Ribose 5-phosphate + D-Xylulose 5-phosphate (R01641, EC 2.2.1.1). Catalysed by transketolase: Asphe3_18160.
7. Sedoheptulose 7-phosphate + D-Glyceraldehyde 3-phosphate <=> D-Erythrose 4-phosphate + D-Fructose 6-phosphate (R08575, EC 2.2.1.2). Catalysed by transaldolase: Asphe3_18150.
8. D-Erythrose 4-phosphate + D-Xylulose 5-phosphate <=> D-Fructose 6-phosphate + D-Glyceraldehyde 3-phosphate. D-Fructose 6-phosphate + D-Glyceraldehyde 3-phosphate <=> D-Erythrose 4-phosphate + D-Xylulose 5-phosphate (R01067, EC 2.2.1.1). Catalysed by transketolase: Asphe3_18160.
9. D-Fructose 6-phosphate <=> alpha-D-Glucose 6-phosphate. alpha-D-Glucose 6-phosphate <=> D-Fructose 6-phosphate (R13199, EC 5.3.1.9). Catalysed by glucose-6-phosphate isomerase: Asphe3_18140.
10. alpha-D-Glucose 6-phosphate <=> beta-D-Glucose 6-phosphate (R02739, EC 5.3.1.9). Catalysed by glucose-6-phosphate isomerase: Asphe3_18140.

[Methylcitrate cycle (module M00982, complete in this genome)]
1. Oxaloacetate + Propanoyl-CoA <=> 2-Methylcitrate. 2-Methylcitrate + CoA <=> Propanoyl-CoA + Oxaloacetate + H2O (R00931, EC 2.3.3.5). Catalysed by 2-methylcitrate synthase: Asphe3_15040.
2. 2-Methylcitrate <=> 2-Methyl-trans-aconitate. Reaction R11263. No gene is listed for this step.
3. 2-Methyl-trans-aconitate <=> (Z)-But-2-ene-1,2,3-tricarboxylate. Reaction R11264. No gene is listed for this step.
  Alternative to steps 2-3: 2-Methylcitrate <=> (Z)-But-2-ene-1,2,3-tricarboxylate. 2-Methylcitrate <=> (Z)-But-2-ene-1,2,3-tricarboxylate + H2O (R04424, EC 4.2.1.79). Catalysed by 2-methylcitrate dehydratase: Asphe3_15060.
4. (Z)-But-2-ene-1,2,3-tricarboxylate <=> (2S,3R)-3-Hydroxybutane-1,2,3-tricarboxylate. (2S,3R)-3-Hydroxybutane-1,2,3-tricarboxylate <=> (Z)-But-2-ene-1,2,3-tricarboxylate + H2O (R04425, EC 4.2.1.99). Catalysed by aconitate hydratase A / 2-methylisocitrate dehydratase: Asphe3_16180.
5. (2S,3R)-3-Hydroxybutane-1,2,3-tricarboxylate <=> Succinate. (2S,3R)-3-Hydroxybutane-1,2,3-tricarboxylate <=> Pyruvate + Succinate (R00409, EC 4.1.3.30). Catalysed by isocitrate/methylisocitrate lyase: Asphe3_06080; methylisocitrate lyase: Asphe3_15050.
6. Succinate <=> Fumarate. Quinone + Succinate <=> Hydroquinone + Fumarate (R02164, EC 1.3.5.1). Catalysed by succinate dehydrogenase flavoprotein subunit: Asphe3_11610; succinate dehydrogenase iron-sulfur subunit: Asphe3_11600; succinate dehydrogenase cytochrome b subunit: Asphe3_11630; succinate dehydrogenase membrane anchor subunit: Asphe3_11620.
7. Fumarate <=> (S)-Malate. (S)-Malate <=> Fumarate + H2O (R01082, EC 4.2.1.2). Catalysed by fumarate hydratase, class II: Asphe3_12090.
8. (S)-Malate <=> Oxaloacetate. (S)-Malate + Quinone <=> Oxaloacetate + Hydroquinone (R00361, EC 1.1.5.4). Catalysed by malate dehydrogenase (quinone): Asphe3_24170.

[Formaldehyde assimilation, ribulose monophosphate pathway (module M00345, complete in this genome)]
1. D-Ribulose 5-phosphate + Formaldehyde <=> D-arabino-Hex-3-ulose 6-phosphate (R05338, EC 4.1.2.43). Catalysed by 3-hexulose-6-phosphate synthase: Asphe3_02200.
2. D-arabino-Hex-3-ulose 6-phosphate <=> D-Fructose 6-phosphate (R05339, EC 5.3.1.27). Catalysed by 6-phospho-3-hexuloisomerase: Asphe3_02210.
3. D-Fructose 6-phosphate <=> D-Fructose 1,6-bisphosphate. ATP + D-Fructose 6-phosphate <=> ADP + D-Fructose 1,6-bisphosphate (R00756, EC 2.7.1.11). Catalysed by 6-phosphofructokinase 2: Asphe3_29980; ATP-dependent phosphofructokinase / diphosphate-dependent phosphofructokinase: Asphe3_28480.
4. D-Fructose 1,6-bisphosphate <=> D-Glyceraldehyde 3-phosphate. D-Fructose 1,6-bisphosphate <=> Glycerone phosphate + D-Glyceraldehyde 3-phosphate (R01068, EC 4.1.2.13). Catalysed by fructose-bisphosphate aldolase, class II: Asphe3_05500.

[Assimilatory nitrate reduction, nitrate => ammonia (module M00531, complete in this genome)]
1. Nitrate <=> Nitrite. Nitrite + Acceptor + H2O <=> Nitrate + Reduced acceptor (R00798, EC 1.7.99.-). Catalysed by assimilatory nitrate reductase electron transfer subunit: Asphe3_12760; nitrate reductase / nitrite oxidoreductase, alpha subunit: Asphe3_35240; nitrate reductase / nitrite oxidoreductase, beta subunit: Asphe3_35230; assimilatory nitrate reductase catalytic subunit: Asphe3_12770; nitrate reductase gamma subunit: Asphe3_35210.
2. Nitrite <=> Ammonia. Ammonia + 3 NAD+ + 2 H2O <=> Nitrite + 3 NADH + 3 H+ (R00787, EC 1.7.1.15, 1.7.1.4). Catalysed by nitrite reductase (NADH) large subunit: Asphe3_12630; nitrite reductase (NADH) small subunit: Asphe3_12640; nitrite reductase [NAD(P)H] small subunit: Asphe3_31980; nitrite reductase [NAD(P)H] large subunit: Asphe3_31990. Alternatively: Ammonia + 3 NADP+ + 2 H2O <=> Nitrite + 3 NADPH + 3 H+ (R00789, EC 1.7.1.4). Catalysed by nitrite reductase [NAD(P)H] small subunit: Asphe3_31980; nitrite reductase [NAD(P)H] large subunit: Asphe3_31990.

[Phosphate acetyltransferase-acetate kinase pathway, acetyl-CoA => acetate (module M00579, complete in this genome)]
1. Acetyl-CoA <=> Acetyl phosphate. Acetyl-CoA + Orthophosphate <=> CoA + Acetyl phosphate (R00230, EC 2.3.1.8). Catalysed by phosphate acetyltransferase: Asphe3_31730.
2. Acetyl phosphate <=> Acetate. ATP + Acetate <=> ADP + Acetyl phosphate (R00315, EC 2.7.2.1). Catalysed by acetate kinase: Asphe3_31710.

[Reductive pentose phosphate cycle (Calvin cycle) (module M00165, partly present)]
1. CO2 + D-Ribulose 1,5-bisphosphate <=> 3-Phospho-D-glycerate. Reaction R00024. No gene is listed for this step.
2. 3-Phospho-D-glycerate <=> 3-Phospho-D-glyceroyl phosphate. ATP + 3-Phospho-D-glycerate <=> ADP + 3-Phospho-D-glyceroyl phosphate (R01512, EC 2.7.2.3). Catalysed by phosphoglycerate kinase: Asphe3_18070.
3. 3-Phospho-D-glyceroyl phosphate <=> D-Glyceraldehyde 3-phosphate. D-Glyceraldehyde 3-phosphate + Orthophosphate + NAD+ <=> 3-Phospho-D-glyceroyl phosphate + NADH + H+ (R01061, EC 1.2.1.12). Catalysed by glyceraldehyde 3-phosphate dehydrogenase (phosphorylating): Asphe3_18060, Asphe3_23160.
4. D-Glyceraldehyde 3-phosphate <=> Glycerone phosphate (R01015, EC 5.3.1.1). Catalysed by triosephosphate isomerase (TIM): Asphe3_18080.
5. D-Glyceraldehyde 3-phosphate + Glycerone phosphate <=> D-Fructose 1,6-bisphosphate. Reaction R01068 (Asphe3_05500), as in step 4 of module M00345.
6. D-Fructose 1,6-bisphosphate <=> D-Fructose 6-phosphate. D-Fructose 1,6-bisphosphate + H2O <=> D-Fructose 6-phosphate + Orthophosphate (R00762, EC 3.1.3.11). Catalysed by fructose-1,6-bisphosphatase II: Asphe3_12120.
7. D-Fructose 6-phosphate + D-Glyceraldehyde 3-phosphate <=> D-Erythrose 4-phosphate + D-Xylulose 5-phosphate. Reaction R01067 (Asphe3_18160), as in step 8 of module M00004.
8. D-Erythrose 4-phosphate + Glycerone phosphate <=> Sedoheptulose 1,7-bisphosphate. Sedoheptulose 1,7-bisphosphate <=> Glycerone phosphate + D-Erythrose 4-phosphate (R01829, EC 4.1.2.13). Catalysed by fructose-bisphosphate aldolase, class II: Asphe3_05500.
9. From the product of step 7: D-Erythrose 4-phosphate + D-Fructose 6-phosphate <=> Sedoheptulose 7-phosphate + D-Glyceraldehyde 3-phosphate. Reaction R08575 (Asphe3_18150), as in step 7 of module M00004.
10. From the product of step 8: Sedoheptulose 1,7-bisphosphate <=> Sedoheptulose 7-phosphate. Reaction R01845. No gene is listed for this step.
11. Sedoheptulose 7-phosphate + D-Glyceraldehyde 3-phosphate <=> D-Ribose 5-phosphate + D-Xylulose 5-phosphate. Reaction R01641 (Asphe3_18160), as in step 6 of module M00004.
12. D-Ribose 5-phosphate <=> D-Ribulose 5-phosphate. Reaction R01056 (Asphe3_20050, Asphe3_22850), as in step 5 of module M00004.
13. From the product of step 11: D-Xylulose 5-phosphate <=> D-Ribulose 5-phosphate. Reaction R01529 (Asphe3_16520), as in step 4 of module M00004.
14. D-Ribulose 5-phosphate <=> D-Ribulose 1,5-bisphosphate. Reaction R01523. No gene is listed for this step.

[Reductive citrate cycle (Arnon-Buchanan cycle) (module M00173, partly present)]
1. Acetyl-CoA <=> Pyruvate. Reaction R01196 or R10866. No gene is listed for this step.
2. Pyruvate <=> Phosphoenolpyruvate. ATP + Pyruvate + H2O <=> AMP + Phosphoenolpyruvate + Orthophosphate (R00199, EC 2.7.9.2). Catalysed by pyruvate, water dikinase: Asphe3_01430, Asphe3_17560, Asphe3_17570, Asphe3_20960.
3. Phosphoenolpyruvate <=> Oxaloacetate. Orthophosphate + Oxaloacetate <=> H2O + Phosphoenolpyruvate + CO2 (R00345, EC 4.1.1.31). Catalysed by phosphoenolpyruvate carboxylase: Asphe3_06370.
  Alternative to steps 2-3: Pyruvate <=> Oxaloacetate. ATP + Pyruvate + HCO3- <=> ADP + Orthophosphate + Oxaloacetate (R00344, EC 6.4.1.1). Catalysed by pyruvate carboxylase: Asphe3_15280.
4. Oxaloacetate <=> (S)-Malate. Reaction R00342. No gene is listed for this step.
5. (S)-Malate <=> Fumarate. Reaction R01082 (Asphe3_12090), as in step 7 of module M00982.
6. Fumarate <=> Succinate. Reaction R02164 (Asphe3_11610, Asphe3_11600, Asphe3_11630, Asphe3_11620), as in step 6 of module M00982.
7. Succinate <=> Succinyl-CoA. ATP + Succinate + CoA <=> ADP + Orthophosphate + Succinyl-CoA (R00405, EC 6.2.1.5). Catalysed by succinyl-CoA synthetase alpha subunit: Asphe3_08550; succinyl-CoA synthetase beta subunit: Asphe3_08540.
8. Succinyl-CoA <=> 2-Oxoglutarate. Reaction R01197. No gene is listed for this step.
9. 2-Oxoglutarate <=> Isocitrate. Isocitrate + NADP+ <=> 2-Oxoglutarate + CO2 + NADPH + H+ (R00267, EC 1.1.1.42). Catalysed by isocitrate dehydrogenase: Asphe3_11320.
10. Isocitrate <=> cis-Aconitate. Isocitrate <=> cis-Aconitate + H2O (R01900, EC 4.2.1.3). Catalysed by aconitate hydratase: Asphe3_16180.
11. cis-Aconitate <=> Citrate. Citrate <=> cis-Aconitate + H2O (R01325, EC 4.2.1.3). Catalysed by aconitate hydratase: Asphe3_16180.
12. Citrate <=> (3S)-Citryl-CoA. Reaction R01322. No gene is listed for this step.
13. (3S)-Citryl-CoA <=> Oxaloacetate + Acetyl-CoA. Reaction R00354. No gene is listed for this step.

[Benzoate degradation, benzoate => catechol / methylbenzoate => methylcatechol (module M00551, partly present)]
1. Benzoate <=> (1R,6S)-1,6-Dihydroxycyclohexa-2,4-diene-1-carboxylate. Benzoate + NADH + H+ + Oxygen <=> (1R,6S)-1,6-Dihydroxycyclohexa-2,4-diene-1-carboxylate + NAD+ (R05621, EC 1.14.12.10). Catalysed by benzoate/toluate 1,2-dioxygenase subunit alpha: Asphe3_35160; benzoate/toluate 1,2-dioxygenase subunit beta: Asphe3_35150.
2. (1R,6S)-1,6-Dihydroxycyclohexa-2,4-diene-1-carboxylate <=> Catechol. (1R,6S)-1,6-Dihydroxycyclohexa-2,4-diene-1-carboxylate + NAD+ <=> Catechol + NADH + CO2 + H+ (R00813, EC 1.3.1.25). Catalysed by dihydroxycyclohexadiene carboxylate dehydrogenase: Asphe3_35130.
3. New starting compound: Toluate <=> cis-1,2-Dihydroxy-4-methylcyclohexa-3,5-diene-1-carboxylate. Toluate + Oxygen + NADH + H+ <=> cis-1,2-Dihydroxy-4-methylcyclohexa-3,5-diene-1-carboxylate + NAD+ (R05290, EC 1.14.12.-). Catalysed by benzoate/toluate 1,2-dioxygenase subunit alpha: Asphe3_35160; benzoate/toluate 1,2-dioxygenase subunit beta: Asphe3_35150.
4. cis-1,2-Dihydroxy-4-methylcyclohexa-3,5-diene-1-carboxylate <=> 4-Methylcatechol. cis-1,2-Dihydroxy-4-methylcyclohexa-3,5-diene-1-carboxylate + NAD+ <=> 4-Methylcatechol + CO2 + NADH + H+ (R05292, EC 1.3.1.67). Catalysed by dihydroxycyclohexadiene carboxylate dehydrogenase: Asphe3_35130.
5. New starting compound: o-Toluate <=> 1,2-Dihydroxy-6-methylcyclohexa-3,5-dienecarboxylate. o-Toluate + Oxygen + NADH + H+ <=> 1,2-Dihydroxy-6-methylcyclohexa-3,5-dienecarboxylate + NAD+ (R05428, EC 1.14.12.-). Catalysed by benzoate/toluate 1,2-dioxygenase subunit alpha: Asphe3_35160; benzoate/toluate 1,2-dioxygenase subunit beta: Asphe3_35150.
6. 1,2-Dihydroxy-6-methylcyclohexa-3,5-dienecarboxylate <=> 2,3-Dihydroxytoluene. 1,2-Dihydroxy-6-methylcyclohexa-3,5-dienecarboxylate + NAD+ <=> 2,3-Dihydroxytoluene + NADH + CO2 + H+ (R05314, EC 1.3.1.68). Catalysed by dihydroxycyclohexadiene carboxylate dehydrogenase: Asphe3_35130.
7. New starting compound: m-Methylbenzoate <=> 1,6-Dihydroxy-5-methylcyclohexa-2,4-dienecarboxylate. m-Methylbenzoate + NADH + Oxygen + H+ <=> 1,6-Dihydroxy-5-methylcyclohexa-2,4-dienecarboxylate + NAD+ (R05665, EC 1.14.12.-). Catalysed by benzoate/toluate 1,2-dioxygenase subunit alpha: Asphe3_35160; benzoate/toluate 1,2-dioxygenase subunit beta: Asphe3_35150.
8. 1,6-Dihydroxy-5-methylcyclohexa-2,4-dienecarboxylate <=> 2,3-Dihydroxytoluene. 1,6-Dihydroxy-5-methylcyclohexa-2,4-dienecarboxylate + NAD+ <=> 2,3-Dihydroxytoluene + CO2 + NADH + H+ (R05309, EC 1.3.1.-). Catalysed by dihydroxycyclohexadiene carboxylate dehydrogenase: Asphe3_35130.

[Phenylacetate degradation, phenylaxetate => acetyl-CoA/succinyl-CoA (module M00878, partly present)]
1. Phenylacetic acid <=> Phenylacetyl-CoA. ATP + Phenylacetic acid + CoA <=> AMP + Diphosphate + Phenylacetyl-CoA (R02539, EC 6.2.1.30). Catalysed by phenylacetate-CoA ligase: Asphe3_31750.
2. Phenylacetyl-CoA <=> 2-(1,2-Epoxy-1,2-dihydrophenyl)acetyl-CoA. Phenylacetyl-CoA + Oxygen + NADPH + H+ <=> 2-(1,2-Epoxy-1,2-dihydrophenyl)acetyl-CoA + H2O + NADP+ (R09838, EC 1.14.13.149). Catalysed by ring-1,2-phenylacetyl-CoA epoxidase subunit PaaA: Asphe3_30860; ring-1,2-phenylacetyl-CoA epoxidase subunit PaaB: Asphe3_30850; ring-1,2-phenylacetyl-CoA epoxidase subunit PaaC: Asphe3_30840; ring-1,2-phenylacetyl-CoA epoxidase subunit PaaD: Asphe3_30830; ring-1,2-phenylacetyl-CoA epoxidase subunit PaaE: Asphe3_30820.
3. 2-(1,2-Epoxy-1,2-dihydrophenyl)acetyl-CoA <=> 2-Oxepin-2(3H)-ylideneacetyl-CoA. Reaction R09837. No gene is listed for this step.
4. 2-Oxepin-2(3H)-ylideneacetyl-CoA <=> 3-Oxo-5,6-dehydrosuberyl-CoA semialdehyde. 2-Oxepin-2(3H)-ylideneacetyl-CoA + H2O <=> 3-Oxo-5,6-dehydrosuberyl-CoA semialdehyde (R09836, EC 3.3.2.12). Catalysed by oxepin-CoA hydrolase / 3-oxo-5,6-dehydrosuberyl-CoA semialdehyde dehydrogenase: Asphe3_31810.
5. 3-Oxo-5,6-dehydrosuberyl-CoA semialdehyde <=> 3-Oxo-5,6-dehydrosuberyl-CoA. 3-Oxo-5,6-dehydrosuberyl-CoA semialdehyde + NADP+ + H2O <=> 3-Oxo-5,6-dehydrosuberyl-CoA + NADPH + H+ (R09820, EC 1.2.1.91). Catalysed by oxepin-CoA hydrolase / 3-oxo-5,6-dehydrosuberyl-CoA semialdehyde dehydrogenase: Asphe3_31810.
6. 3-Oxo-5,6-dehydrosuberyl-CoA <=> 5-Carboxy-2-pentenoyl-CoA. Reaction R09839. No gene is listed for this step.
7. 5-Carboxy-2-pentenoyl-CoA <=> (3S)-3-Hydroxyadipyl-CoA. 5-Carboxy-2-pentenoyl-CoA + H2O <=> (3S)-3-Hydroxyadipyl-CoA (R06942, EC 4.2.1.17). Catalysed by enoyl-CoA hydratase: Asphe3_05250.
8. (3S)-3-Hydroxyadipyl-CoA <=> 3-Oxoadipyl-CoA. (3S)-3-Hydroxyadipyl-CoA + NAD+ <=> 3-Oxoadipyl-CoA + NADH + H+ (R06941, EC 1.1.1.157). Catalysed by 3-hydroxybutyryl-CoA dehydrogenase: Asphe3_20040, Asphe3_31880.
9. 3-Oxoadipyl-CoA <=> Succinyl-CoA. Succinyl-CoA + Acetyl-CoA <=> CoA + 3-Oxoadipyl-CoA (R00829, EC 2.3.1.16). Catalysed by acetyl-CoA acyltransferase: Asphe3_16280.

[Lysine degradation, bacteria, L-lysine => glutarate => succinate/acetyl-CoA (module M00957, partly present)]
1. L-Lysine <=> 5-Aminopentanamide. L-Lysine + Oxygen <=> 5-Aminopentanamide + CO2 + H2O (R00449, EC 1.13.12.2). Catalysed by lysine 2-monooxygenase: Asphe3_11460.
2. 5-Aminopentanamide <=> 5-Aminopentanoate. Reaction R02273. No gene is listed for this step.
3. 5-Aminopentanoate <=> 5-Oxopentanoate. 5-Aminopentanoate + 2-Oxoglutarate <=> 5-Oxopentanoate + L-Glutamate (R02274, EC 2.6.1.48). Catalysed by 4-aminobutyrate aminotransferase / (S)-3-amino-2-methylpropionate transaminase / 5-aminovalerate transaminase: Asphe3_29250.
4. 5-Oxopentanoate <=> Glutarate. 5-Oxopentanoate + NAD+ + H2O <=> Glutarate + NADH + H+ (R02401, EC 1.2.1.20). Catalysed by succinate-semialdehyde dehydrogenase / glutarate-semialdehyde dehydrogenase: Asphe3_01080, Asphe3_01570, Asphe3_09370, Asphe3_12340, Asphe3_34620.
5. Glutarate + 2-Oxoglutarate <=> (S)-2-Hydroxyglutarate + Succinate. Reaction R12216. No gene is listed for this step.
6. (S)-2-Hydroxyglutarate <=> 2-Oxoglutarate. (S)-2-Hydroxyglutarate + Quinone <=> 2-Oxoglutarate + Hydroquinone (R12217, EC 1.1.5.13). Catalysed by (S)-2-hydroxyglutarate dehydrogenase: Asphe3_33770.
7. From the product of step 4: Glutarate <=> Glutaryl-CoA. Reaction R13035. No gene is listed for this step.
8. Glutaryl-CoA <=> Crotonoyl-CoA. Glutaryl-CoA + Electron-transferring flavoprotein <=> Crotonoyl-CoA + Reduced electron-transferring flavoprotein + CO2 (R02488, EC 1.3.8.6). Catalysed by glutaryl-CoA dehydrogenase: Asphe3_05300, Asphe3_06330, Asphe3_13550, Asphe3_28880.
9. Crotonoyl-CoA <=> (S)-3-Hydroxybutanoyl-CoA. (S)-3-Hydroxybutanoyl-CoA <=> Crotonoyl-CoA + H2O (R03026, EC 4.2.1.17). Catalysed by enoyl-CoA hydratase: Asphe3_05250.
10. (S)-3-Hydroxybutanoyl-CoA <=> Acetoacetyl-CoA. Reaction R01975. No gene is listed for this step.
11. Acetoacetyl-CoA <=> Acetyl-CoA. 2 Acetyl-CoA <=> CoA + Acetoacetyl-CoA (R00238, EC 2.3.1.16, 2.3.1.9). Catalysed by acetyl-CoA C-acetyltransferase: Asphe3_05390, Asphe3_18290, Asphe3_18660, Asphe3_28310; acetyl-CoA acyltransferase: Asphe3_16280.

[Assimilatory sulfate reduction, sulfate => H2S (module M00176, partly present)]
1. Sulfate <=> Adenylyl sulfate. ATP + Sulfate <=> Diphosphate + Adenylyl sulfate (R00529, EC 2.7.7.4). Catalysed by sulfate adenylyltransferase subunit 1: Asphe3_29430; sulfate adenylyltransferase subunit 2: Asphe3_29440.
2. Adenylyl sulfate <=> 3'-Phosphoadenylyl sulfate. Reaction R00509. No gene is listed for this step.
3. 3'-Phosphoadenylyl sulfate <=> Sulfite. Thioredoxin + 3'-Phosphoadenylyl sulfate <=> Thioredoxin disulfide + Sulfite + Adenosine 3',5'-bisphosphate (R02021, EC 1.8.4.8). Catalysed by phosphoadenosine phosphosulfate reductase: Asphe3_29450.
4. Sulfite <=> Hydrogen sulfide. Hydrogen sulfide + 6 Oxidized ferredoxin + 3 H2O <=> Sulfite + 6 Reduced ferredoxin + 6 H+ (R00859, EC 1.8.7.1). Catalysed by sulfite reductase (ferredoxin): Asphe3_29460.

[Catechol ortho-cleavage, catechol => 3-oxoadipate (module M00568, partly present)]
1. Catechol <=> cis,cis-Muconate. Catechol + Oxygen <=> cis,cis-Muconate (R00817, EC 1.13.11.1). Catalysed by catechol 1,2-dioxygenase: Asphe3_35170.
2. cis,cis-Muconate <=> (S)-5-Oxo-2,5-dihydrofuran-2-acetate. Reaction R06989. No gene is listed for this step.
3. (S)-5-Oxo-2,5-dihydrofuran-2-acetate <=> 2-Oxo-2,3-dihydrofuran-5-acetate (R06990, EC 5.3.3.4). Catalysed by muconolactone D-isomerase: Asphe3_35110.
4. 2-Oxo-2,3-dihydrofuran-5-acetate <=> 3-Oxoadipate. 2-Oxo-2,3-dihydrofuran-5-acetate + H2O <=> 3-Oxoadipate (R02991, EC 3.1.1.24). Catalysed by 3-oxoadipate enol-lactonase: Asphe3_38830.

[Further reactions]
  Acetyl-CoA <=> Malonyl-CoA. ATP + Acetyl-CoA + HCO3- <=> ADP + Orthophosphate + Malonyl-CoA (R00742, EC 6.4.1.2). Catalysed by acetyl-CoA/propionyl-CoA/long-chain acyl-CoA carboxylase, biotin carboxylase, biotin carboxyl carrier protein: Asphe3_06680, Asphe3_12820.
  3-Hydroxypropionyl-CoA <=> Propenoyl-CoA. 3-Hydroxypropionyl-CoA <=> Propenoyl-CoA + H2O (R03045, EC 4.2.1.17). Catalysed by enoyl-CoA hydratase: Asphe3_05250.
  Propanoyl-CoA <=> (S)-Methylmalonyl-CoA. ATP + Propanoyl-CoA + HCO3- <=> ADP + Orthophosphate + (S)-Methylmalonyl-CoA (R01859, EC 6.4.1.3). Catalysed by propionyl-CoA carboxylase beta subunit: Asphe3_12900; acetyl-CoA/propionyl-CoA/long-chain acyl-CoA carboxylase, biotin carboxylase, biotin carboxyl carrier protein: Asphe3_06680, Asphe3_12820; acyl-CoA carboxylase epsilon subunit: Asphe3_12890.
  Catechol <=> 2-Hydroxymuconate semialdehyde. Catechol + Oxygen <=> 2-Hydroxymuconate semialdehyde (R00816, EC 1.13.11.2). Catalysed by catechol 2,3-dioxygenase: Asphe3_01960, Asphe3_40510; catechol 2,3-dioxygenase: Asphe3_22180, Asphe3_23530.
  4-Methylcatechol <=> 2-Hydroxy-5-methyl-cis,cis-muconic semialdehyde. 4-Methylcatechol + Oxygen <=> 2-Hydroxy-5-methyl-cis,cis-muconic semialdehyde (R05295, EC 1.13.11.2). Catalysed by catechol 2,3-dioxygenase: Asphe3_01960, Asphe3_40510; catechol 2,3-dioxygenase: Asphe3_22180, Asphe3_23530.
  Oxaloacetate + Acetyl-CoA <=> Citrate. Citrate + CoA <=> Acetyl-CoA + H2O + Oxaloacetate (R00351, EC 2.3.3.1, 2.3.3.5). Catalysed by citrate synthase: Asphe3_26730; 2-methylcitrate synthase: Asphe3_15040.
  Isocitrate <=> Oxalosuccinate. Isocitrate + NADP+ <=> Oxalosuccinate + NADPH + H+ (R01899, EC 1.1.1.42). Catalysed by isocitrate dehydrogenase: Asphe3_11320.
  Oxalosuccinate <=> 2-Oxoglutarate. Oxalosuccinate <=> 2-Oxoglutarate + CO2 (R00268, EC 1.1.1.42). Catalysed by isocitrate dehydrogenase: Asphe3_11320.
  2-Oxoglutarate <=> L-Glutamate. L-Glutamate + NADP+ + H2O <=> 2-Oxoglutarate + Ammonia + NADPH + H+ (R00248, EC 1.4.1.13, 1.4.1.4). Catalysed by glutamate dehydrogenase (NADP+): Asphe3_36540; glutamate synthase (NADPH) large chain: Asphe3_16710; glutamate synthase (NADPH) small chain: Asphe3_16720.
  Glycine <=> L-Serine. 5,10-Methylenetetrahydrofolate + Glycine + H2O <=> Tetrahydrofolate + L-Serine (R00945, EC 2.1.2.1). Catalysed by glycine hydroxymethyltransferase: Asphe3_02160, Asphe3_11490, Asphe3_34220.
  D-Glycerate <=> 2-Phospho-D-glycerate. D-Glycerate + ATP <=> 2-Phospho-D-glycerate + ADP (R08572, EC 2.7.1.165). Catalysed by glycerate 2-kinase: Asphe3_01110, Asphe3_02520, Asphe3_35770.
  2-Phospho-D-glycerate <=> Phosphoenolpyruvate. 2-Phospho-D-glycerate <=> Phosphoenolpyruvate + H2O (R00658, EC 4.2.1.11). Catalysed by enolase 1/2/3: Asphe3_11790.
  trans-Cinnamate <=> cis-3-(3-Carboxyethenyl)-3,5-cyclohexadiene-1,2-diol. trans-Cinnamate + Oxygen + NADH + H+ <=> cis-3-(3-Carboxyethenyl)-3,5-cyclohexadiene-1,2-diol + NAD+ (R06783, EC 1.14.12.19). Catalysed by 3-phenylpropionate/trans-cinnamate dioxygenase ferredoxin reductase component: Asphe3_12600, Asphe3_17600; 3-phenylpropionate/trans-cinnamate dioxygenase ferredoxin component: Asphe3_18240.
  4-Methylbenzyl alcohol <=> p-Tolualdehyde. 4-Methylbenzyl alcohol + NAD+ <=> p-Tolualdehyde + NADH + H+ (R05282, EC 1.1.1.90). Catalysed by aryl-alcohol dehydrogenase: Asphe3_39910.
  2-Methylbenzyl alcohol <=> 2-Methylbenzaldehyde. 2-Methylbenzyl alcohol + NAD+ <=> 2-Methylbenzaldehyde + NADH + H+ (R05348, EC 1.1.1.90). Catalysed by aryl-alcohol dehydrogenase: Asphe3_39910.
  3-Methylbenzyl alcohol <=> 3-Methylbenzaldehyde. 3-Methylbenzyl alcohol + NAD+ <=> 3-Methylbenzaldehyde + NADH + H+ (R05347, EC 1.1.1.90). Catalysed by aryl-alcohol dehydrogenase: Asphe3_39910.
  Acetate <=> Acetyl-CoA. ATP + Acetate + CoA <=> AMP + Diphosphate + Acetyl-CoA (R00235, EC 6.2.1.1). Catalysed by acetyl-CoA synthetase: Asphe3_00720, Asphe3_32980.
  Formate + Tetrahydrofolate <=> 10-Formyltetrahydrofolate. Tetrahydrofolate + Formate + ATP <=> ADP + Orthophosphate + 10-Formyltetrahydrofolate (R00943, EC 6.3.4.3). Catalysed by formate--tetrahydrofolate ligase: Asphe3_27450.
  10-Formyltetrahydrofolate <=> 5,10-Methenyltetrahydrofolate. 5,10-Methenyltetrahydrofolate + H2O <=> 10-Formyltetrahydrofolate + H+ (R01655, EC 3.5.4.9). Catalysed by methylenetetrahydrofolate dehydrogenase (NADP+) / methenyltetrahydrofolate cyclohydrolase: 5 (Asphe3_11500).
  5,10-Methenyltetrahydrofolate <=> 5,10-Methylenetetrahydrofolate. 5,10-Methylenetetrahydrofolate + NADP+ <=> 5,10-Methenyltetrahydrofolate + NADPH (R01220, EC 1.5.1.5). Catalysed by methylenetetrahydrofolate dehydrogenase (NADP+) / methenyltetrahydrofolate cyclohydrolase: 5.
  5,10-Methylenetetrahydrofolate <=> 5-Methyltetrahydrofolate. 5-Methyltetrahydrofolate + NAD+ <=> 5,10-Methylenetetrahydrofolate + NADH + H+ (R07168, EC 1.5.1.54). Catalysed by methylenetetrahydrofolate reductase (NADH): Asphe3_21500, Asphe3_34190.
  Maleamate <=> Maleic acid. Maleic acid + Ammonia <=> Maleamate + H2O (R03540, EC 3.5.1.107). Catalysed by maleamate amidohydrolase: Asphe3_40650, Asphe3_42510.
  Maleic acid <=> Fumarate (R01087, EC 5.2.1.1). Catalysed by maleate isomerase: Asphe3_10480.
  (2R)-O-Phospho-3-sulfolactate <=> (2R)-3-Sulfolactate. (2R)-O-Phospho-3-sulfolactate + H2O <=> (2R)-3-Sulfolactate + Orthophosphate (R05789, EC 3.1.3.71). Catalysed by 2-phosphosulfolactate phosphatase: Asphe3_36040.
  D-Galactonate <=> 2-Dehydro-3-deoxy-D-galactonate. D-Galactonate <=> 2-Dehydro-3-deoxy-D-galactonate + H2O (R03033, EC 4.2.1.6). Catalysed by galactonate dehydratase: Asphe3_01380.
  L-Aspartate <=> 4-Phospho-L-aspartate. ATP + L-Aspartate <=> ADP + 4-Phospho-L-aspartate (R00480, EC 2.7.2.4). Catalysed by aspartate kinase: Asphe3_05760.
  4-Phospho-L-aspartate <=> L-Aspartate 4-semialdehyde. L-Aspartate 4-semialdehyde + Orthophosphate + NADP+ <=> 4-Phospho-L-aspartate + NADPH + H+ (R02291, EC 1.2.1.11). Catalysed by aspartate-semialdehyde dehydrogenase: Asphe3_28660.
  2-Hydroxy-5-carboxymethylmuconate semialdehyde <=> 5-Carboxymethyl-2-hydroxymuconate. 2-Hydroxy-5-carboxymethylmuconate semialdehyde + NAD+ + H2O <=> 5-Carboxymethyl-2-hydroxymuconate + NADH + H+ (R04418, EC 1.1.1.312, 1.2.1.60). Catalysed by 5-carboxymethyl-2-hydroxymuconic-semialdehyde dehydrogenase: Asphe3_35000; 2-hydroxy-4-carboxymuconate semialdehyde hemiacetal dehydrogenase: Asphe3_42390.
  Ascorbate <=> L-Ascorbate 6-phosphate. Protein N(pi)-phospho-L-histidine + Ascorbate <=> Protein histidine + L-Ascorbate 6-phosphate (R07671, EC 2.7.1.194). Catalysed by ascorbate PTS system EIIA or EIIAB component: Asphe3_09850; ascorbate PTS system EIIB component: Asphe3_09840; ascorbate PTS system EIIC component: Asphe3_09830.
  L-Ribulose 5-phosphate <=> D-Xylulose 5-phosphate (R05850, EC 5.1.3.4). Catalysed by L-ribulose-5-phosphate 4-epimerase: Asphe3_03650.
  D-Galacturonate <=> D-Tagaturonate (R01983, EC 5.3.1.12). Catalysed by glucuronate isomerase: Asphe3_06840.
  3-Oxopropanoate <=> Acetyl-CoA. 3-Oxopropanoate + CoA + NAD+ <=> Acetyl-CoA + CO2 + NADH + H+ (R00705, EC 1.2.1.18, 1.2.1.27). Catalysed by malonate-semialdehyde dehydrogenase (acetylating) / methylmalonate-semialdehyde dehydrogenase: Asphe3_05220, Asphe3_08620, Asphe3_13320.
  3-Oxopropanoate <=> Acetyl-CoA. 3-Oxopropanoate + CoA + NADP+ <=> Acetyl-CoA + CO2 + NADPH + H+ (R00706, EC 1.2.1.18). Catalysed by malonate-semialdehyde dehydrogenase (acetylating) / methylmalonate-semialdehyde dehydrogenase: Asphe3_05220, Asphe3_08620, Asphe3_13320.
  Benzyl alcohol <=> Benzaldehyde. Benzyl alcohol + NAD+ <=> Benzaldehyde + NADH + H+ (R01763, EC 1.1.1.90). Catalysed by aryl-alcohol dehydrogenase: Asphe3_39910.
  3,4-Dihydroxyphthalate <=> 3,4-Dihydroxybenzoate. 3,4-Dihydroxyphthalate <=> 3,4-Dihydroxybenzoate + CO2 (R01634, EC 4.1.1.69). Catalysed by 3,4-dihydroxyphthalate decarboxylase: Asphe3_40730.
  Nitrate <=> Nitrite. Nitrate + Hydroquinone <=> Nitrite + Quinone + H2O (R09497, EC 1.7.5.1). Catalysed by nitrate reductase / nitrite oxidoreductase, alpha subunit: Asphe3_35240; nitrate reductase / nitrite oxidoreductase, beta subunit: Asphe3_35230; nitrate reductase gamma subunit: Asphe3_35210.
  Acetaldehyde <=> Acetate. Acetaldehyde + NAD+ + H2O <=> Acetate + NADH + H+ (R00710, EC 1.2.1.3). Catalysed by aldehyde dehydrogenase (NAD+): Asphe3_17620.
  Acetate <=> Acetyl-CoA. ATP + Acetate + CoA <=> ADP + Acetyl-CoA + Orthophosphate (R00229, EC 6.2.1.13). Catalysed by acetate---CoA ligase (ADP-forming): Asphe3_39860.
  Acetaldehyde <=> Acetate. Acetaldehyde + NADP+ + H2O <=> Acetate + NADPH + H+ (R00711, EC 1.2.1.-). Catalysed by aldehyde dehydrogenase: Asphe3_29190.
  Glycolate <=> Glyoxylate. Glycolate + Oxygen <=> Glyoxylate + Hydrogen peroxide (R00475, EC 1.1.3.15). Catalysed by glycolate dehydrogenase FAD-linked subunit: Asphe3_07820, Asphe3_30780.
  Glycolate <=> Glyoxylate. Glycolate + Acceptor <=> Glyoxylate + Reduced acceptor (R00476, EC 1.1.99.14). Catalysed by glycolate dehydrogenase FAD-linked subunit: Asphe3_07820, Asphe3_30780.
  (S)-Malate <=> Glyoxylate. (S)-Malate + CoA <=> Acetyl-CoA + H2O + Glyoxylate (R00472, EC 2.3.3.9). Catalysed by malate synthase: Asphe3_06070, Asphe3_30800, Asphe3_33490.
  Pyruvate <=> Phosphoenolpyruvate. ATP + Pyruvate <=> ADP + Phosphoenolpyruvate (R00200, EC 2.7.1.40). Catalysed by pyruvate kinase: Asphe3_16730.
  Pyruvate <=> Acetyl-CoA. Pyruvate + CoA + NAD+ <=> Acetyl-CoA + CO2 + NADH + H+ (R00209, EC 1.2.1.104). Catalysed by pyruvate dehydrogenase E1 component subunit alpha: Asphe3_00710; pyruvate dehydrogenase E1 component subunit beta: Asphe3_00700; pyruvate dehydrogenase E1 component: Asphe3_23320; dihydrolipoyl dehydrogenase: Asphe3_15880; pyruvate dehydrogenase E2 component (dihydrolipoyllysine-residue acetyltransferase): Asphe3_00690, Asphe3_15870.
  Pyruvate + Succinate semialdehyde <=> 2,4-Dihydroxyhept-2-enedioate. Succinate semialdehyde + Pyruvate <=> 2,4-Dihydroxyhept-2-enedioate (R01647, EC 4.1.2.52). Catalysed by 4-hydroxy-2-oxoheptanedioate aldolase: Asphe3_10860, Asphe3_35030.
  Succinate semialdehyde <=> Succinate. Succinate semialdehyde + NAD+ + H2O <=> Succinate + NADH + H+ (R00713, EC 1.2.1.16). Catalysed by succinate-semialdehyde dehydrogenase / glutarate-semialdehyde dehydrogenase: Asphe3_01080, Asphe3_01570, Asphe3_09370, Asphe3_12340, Asphe3_34620.
  Succinate semialdehyde <=> Succinate. Succinate semialdehyde + NADP+ + H2O <=> Succinate + NADPH + H+ (R00714, EC 1.2.1.16, 1.2.1.79). Catalysed by succinate-semialdehyde dehydrogenase / glutarate-semialdehyde dehydrogenase: Asphe3_01080, Asphe3_01570, Asphe3_09370, Asphe3_12340, Asphe3_34620.
  (S)-3-Hydroxybutanoyl-CoA <=> Acetoacetyl-CoA. (S)-3-Hydroxybutanoyl-CoA + NADP+ <=> Acetoacetyl-CoA + NADPH + H+ (R01976, EC 1.1.1.157). Catalysed by 3-hydroxybutyryl-CoA dehydrogenase: Asphe3_20040, Asphe3_31880.
  4-Methylcatechol <=> 3-Methyl-cis,cis-hexadienedioate. 4-Methylcatechol + Oxygen <=> 3-Methyl-cis,cis-hexadienedioate (R05299, EC 1.13.11.1). Catalysed by catechol 1,2-dioxygenase: Asphe3_35170.
  Oxaloacetate <=> Phosphoenolpyruvate. GTP + Oxaloacetate <=> GDP + Phosphoenolpyruvate + CO2 (R00431, EC 4.1.1.32). Catalysed by phosphoenolpyruvate carboxykinase (GTP): Asphe3_07200.
  Oxaloacetate <=> Phosphoenolpyruvate. ITP + Oxaloacetate <=> IDP + Phosphoenolpyruvate + CO2 (R00726, EC 4.1.1.32). Catalysed by phosphoenolpyruvate carboxykinase (GTP): Asphe3_07200.
  Adipate semialdehyde <=> Adipate. Adipate semialdehyde + NADP+ + H2O <=> Adipate + NADPH + H+ (R05099, EC 1.2.1.4). Catalysed by NADP-dependent aldehyde dehydrogenase: Asphe3_32640.
  L-Glutamate <=> L-Glutamine. 2 L-Glutamate + NADP+ <=> L-Glutamine + 2-Oxoglutarate + NADPH + H+ (R00114, EC 1.4.1.13). Catalysed by glutamate synthase (NADPH) large chain: Asphe3_16710; glutamate synthase (NADPH) small chain: Asphe3_16720.
  L-Glutamate <=> 2-Oxoglutarate. L-Glutamate + NAD+ + H2O <=> 2-Oxoglutarate + Ammonia + NADH + H+ (R00243, EC 1.4.1.2). Catalysed by glutamate dehydrogenase: Asphe3_25680.
  2-Oxoglutarate <=> Succinyl-CoA. 2-Oxoglutarate + CoA + NAD+ <=> Succinyl-CoA + CO2 + NADH + H+ (R08549, EC 1.2.1.105). Catalysed by dihydrolipoyl dehydrogenase: Asphe3_15880; multifunctional 2-oxoglutarate metabolism enzyme: Asphe3_25090.
  4-Aminobutanoate <=> Succinate semialdehyde. 4-Aminobutanoate + 2-Oxoglutarate <=> Succinate semialdehyde + L-Glutamate (R01648, EC 2.6.1.19). Catalysed by 4-aminobutyrate aminotransferase / (S)-3-amino-2-methylpropionate transaminase / 5-aminovalerate transaminase: Asphe3_29250.
  L-Glutamate <=> L-Glutamyl-tRNA(Glu). tRNA(Glu) + L-Glutamate + ATP <=> L-Glutamyl-tRNA(Glu) + Diphosphate + AMP (R05578, EC 6.1.1.17). Catalysed by glutamyl-tRNA synthetase: Asphe3_23930, Asphe3_38120.
  L-Glutamyl-tRNA(Glu) <=> (S)-4-Amino-5-oxopentanoate. L-Glutamyl-tRNA(Glu) + NADPH + H+ <=> (S)-4-Amino-5-oxopentanoate + tRNA(Glu) + NADP+ (R04109, EC 1.2.1.70). Catalysed by glutamyl-tRNA reductase: Asphe3_26350.
  (S)-4-Amino-5-oxopentanoate <=> 5-Aminolevulinate. 5-Aminolevulinate <=> (S)-4-Amino-5-oxopentanoate (R02272, EC 5.4.3.8). Catalysed by glutamate-1-semialdehyde 2,1-aminomutase: Asphe3_26250.
  5-Aminolevulinate <=> Porphobilinogen. 2 5-Aminolevulinate <=> Porphobilinogen + 2 H2O (R00036, EC 4.2.1.24). Catalysed by porphobilinogen synthase: Asphe3_26270.
  Hydroxymethylbilane <=> Uroporphyrinogen III. Hydroxymethylbilane <=> Uroporphyrinogen III + H2O (R03165, EC 4.2.1.75). Catalysed by uroporphyrinogen-III synthase: Asphe3_12610, Asphe3_26280.
  Uroporphyrinogen III <=> Precorrin 2. 2 S-Adenosyl-L-methionine + Uroporphyrinogen III <=> 2 S-Adenosyl-L-homocysteine + Precorrin 2 (R03194, EC 2.1.1.107). Catalysed by uroporphyrin-III C-methyltransferase / precorrin-2 dehydrogenase / sirohydrochlorin ferrochelatase: Asphe3_29370; uroporphyrin-III C-methyltransferase: Asphe3_12620.
  Precorrin 2 <=> Sirohydrochlorin. Precorrin 2 + NAD+ <=> Sirohydrochlorin + NADH + H+ (R03947, EC 1.3.1.76). Catalysed by uroporphyrin-III C-methyltransferase / precorrin-2 dehydrogenase / sirohydrochlorin ferrochelatase: Asphe3_29370.
  Isocitrate <=> Glyoxylate. Isocitrate <=> Succinate + Glyoxylate (R00479, EC 4.1.3.1). Catalysed by isocitrate/methylisocitrate lyase: Asphe3_06080.
  3-Phospho-D-glycerate <=> 3-Phosphonooxypyruvate. 3-Phospho-D-glycerate + NAD+ <=> 3-Phosphonooxypyruvate + NADH + H+ (R01513, EC 1.1.1.95). Catalysed by D-3-phosphoglycerate dehydrogenase / 2-oxoglutarate reductase: Asphe3_24040.
  D-Fructose 6-phosphate <=> D-Erythrose 4-phosphate. D-Fructose 6-phosphate + Orthophosphate <=> Acetyl phosphate + D-Erythrose 4-phosphate + H2O (R00761, EC 4.1.2.22). Catalysed by xylulose-5-phosphate/fructose-6-phosphate phosphoketolase: Asphe3_02800.
  D-Fructose 6-phosphate <=> D-Fructose 1,6-bisphosphate. Diphosphate + D-Fructose 6-phosphate <=> Orthophosphate + D-Fructose 1,6-bisphosphate (R00764, EC 2.7.1.90). Catalysed by ATP-dependent phosphofructokinase / diphosphate-dependent phosphofructokinase: Asphe3_28480.
